# Metabolic pathways - Listeria monocytogenes 10403S (serotype 1/2a) (part 2 of 6)
KEGG pathway lmt01100
Organism: Listeria monocytogenes 10403S (serotype 1/2a) (Prokaryotes > Bacteria > Bacilli > Listeria)
The steps and any description are KEGG's general ones. This genome's genes are matched to them by orthology.

Methionine biosynthesis, aspartate => homoserine => methionine (module M00017, complete in this genome)
(5) O-Succinyl-L-homoserine <=> L-Cystathionine. O-Succinyl-L-homoserine + L-Cysteine <=> L-Cystathionine + Succinate (R03260, EC 2.5.1.48). Catalysed by cystathionine gamma-synthase: LMRG_01287.
(6) From the product of step 3: L-Homoserine <=> O-Phospho-L-homoserine. ATP + L-Homoserine <=> ADP + O-Phospho-L-homoserine (R01771, EC 2.7.1.39). Catalysed by homoserine kinase: LMRG_01702.
(7) O-Phospho-L-homoserine <=> L-Cystathionine. Reaction R13363. No gene is listed for this step.
(8) L-Cystathionine <=> L-Homocysteine. L-Cystathionine + H2O <=> L-Homocysteine + Ammonia + Pyruvate (R01286, EC 4.4.1.13). Catalysed by cysteine-S-conjugate beta-lyase: LMRG_01288; cysteine-S-conjugate beta-lyase: LMRG_02715.
(9) L-Homocysteine <=> L-Methionine. 5-Methyltetrahydrofolate + L-Homocysteine <=> Tetrahydrofolate + L-Methionine (R00946, EC 2.1.1.13). Catalysed by methionine synthase / methylenetetrahydrofolate reductase (NADH): LMRG_01289. Alternatively: 5-Methyltetrahydropteroyltri-L-glutamate + L-Homocysteine <=> Tetrahydropteroyltri-L-glutamate + L-Methionine (R04405, EC 2.1.1.14). Catalysed by 5-methyltetrahydropteroyltriglutamate--homocysteine methyltransferase: LMRG_01286.

Menaquinone biosynthesis, chorismate (+ polyprenyl-PP) => menaquinol (module M00116, complete in this genome)
(1) Chorismate <=> Isochorismate (R01717, EC 5.4.4.2). Catalysed by menaquinone-specific isochorismate synthase: LMRG_01291.
(2) Isochorismate <=> 2-Succinyl-5-enolpyruvyl-6-hydroxy-3-cyclohexene-1-carboxylate. Isochorismate + 2-Oxoglutarate <=> 2-Succinyl-5-enolpyruvyl-6-hydroxy-3-cyclohexene-1-carboxylate + CO2 (R08165, EC 2.2.1.9). Catalysed by 2-succinyl-5-enolpyruvyl-6-hydroxy-3-cyclohexene-1-carboxylate synthase: LMRG_01292.
(3) 2-Succinyl-5-enolpyruvyl-6-hydroxy-3-cyclohexene-1-carboxylate <=> (1R,6R)-6-Hydroxy-2-succinylcyclohexa-2,4-diene-1-carboxylate. 2-Succinyl-5-enolpyruvyl-6-hydroxy-3-cyclohexene-1-carboxylate <=> (1R,6R)-6-Hydroxy-2-succinylcyclohexa-2,4-diene-1-carboxylate + Pyruvate (R08166, EC 4.2.99.20). Catalysed by 2-succinyl-6-hydroxy-2,4-cyclohexadiene-1-carboxylate synthase: LMRG_01293.
(4) (1R,6R)-6-Hydroxy-2-succinylcyclohexa-2,4-diene-1-carboxylate <=> 2-Succinylbenzoate. 2-Succinylbenzoate + H2O <=> (1R,6R)-6-Hydroxy-2-succinylcyclohexa-2,4-diene-1-carboxylate (R04031, EC 4.2.1.113). Catalysed by o-succinylbenzoate synthase: LMRG_01728.
(5) 2-Succinylbenzoate <=> 2-Succinylbenzoyl-CoA. ATP + 2-Succinylbenzoate + CoA <=> AMP + Diphosphate + 2-Succinylbenzoyl-CoA (R04030, EC 6.2.1.26). Catalysed by o-succinylbenzoate---CoA ligase: LMRG_01295.
(6) 2-Succinylbenzoyl-CoA <=> 1,4-Dihydroxy-2-naphthoyl-CoA. 2-Succinylbenzoyl-CoA <=> 1,4-Dihydroxy-2-naphthoyl-CoA + H2O (R07263, EC 4.1.3.36). Catalysed by naphthoate synthase: LMRG_01294.
(7) 1,4-Dihydroxy-2-naphthoyl-CoA <=> 1,4-Dihydroxy-2-naphthoate. 1,4-Dihydroxy-2-naphthoyl-CoA + H2O <=> 1,4-Dihydroxy-2-naphthoate + CoA (R07262, EC 3.1.2.28). Catalysed by 1,4-dihydroxy-2-naphthoyl-CoA hydrolase: LMRG_02730.
(8) 1,4-Dihydroxy-2-naphthoate + all-trans-Polyprenyl diphosphate <=> Demethylmenaquinol. all-trans-Polyprenyl diphosphate + 1,4-Dihydroxy-2-naphthoate <=> Demethylmenaquinol + Diphosphate + CO2 (R10757, EC 2.5.1.74). Catalysed by 1,4-dihydroxy-2-naphthoate polyprenyltransferase: LMRG_01290.
(9) Demethylmenaquinol <=> Menaquinol. Demethylmenaquinol + S-Adenosyl-L-methionine <=> Menaquinol + S-Adenosyl-L-homocysteine (R09736, EC 2.1.1.163). Catalysed by demethylmenaquinone methyltransferase / 2-methoxy-6-polyprenyl-1,4-benzoquinol methylase: LMRG_01078.

C5 isoprenoid biosynthesis, non-mevalonate pathway (module M00096, complete in this genome)
(1) D-Glyceraldehyde 3-phosphate + Pyruvate <=> 1-Deoxy-D-xylulose 5-phosphate. Pyruvate + D-Glyceraldehyde 3-phosphate <=> 1-Deoxy-D-xylulose 5-phosphate + CO2 (R05636, EC 2.2.1.7). Catalysed by 1-deoxy-D-xylulose-5-phosphate synthase: LMRG_00815.
(2) 1-Deoxy-D-xylulose 5-phosphate <=> 2-C-Methyl-D-erythritol 4-phosphate. 2-C-Methyl-D-erythritol 4-phosphate + NADP+ <=> 1-Deoxy-D-xylulose 5-phosphate + NADPH + H+ (R05688, EC 1.1.1.267). Catalysed by 1-deoxy-D-xylulose-5-phosphate reductoisomerase: LMRG_00767.
(3) 2-C-Methyl-D-erythritol 4-phosphate <=> 4-(Cytidine 5'-diphospho)-2-C-methyl-D-erythritol. 2-C-Methyl-D-erythritol 4-phosphate + CTP <=> 4-(Cytidine 5'-diphospho)-2-C-methyl-D-erythritol + Diphosphate (R05633, EC 2.7.7.60). Catalysed by 2-C-methyl-D-erythritol 4-phosphate cytidylyltransferase: LMRG_02671.
(4) 4-(Cytidine 5'-diphospho)-2-C-methyl-D-erythritol <=> 2-Phospho-4-(cytidine 5'-diphospho)-2-C-methyl-D-erythritol. 4-(Cytidine 5'-diphospho)-2-C-methyl-D-erythritol + ATP <=> 2-Phospho-4-(cytidine 5'-diphospho)-2-C-methyl-D-erythritol + ADP (R05634, EC 2.7.1.148). Catalysed by 4-diphosphocytidyl-2-C-methyl-D-erythritol kinase: LMRG_02755.
(5) 2-Phospho-4-(cytidine 5'-diphospho)-2-C-methyl-D-erythritol <=> 2-C-Methyl-D-erythritol 2,4-cyclodiphosphate. 2-Phospho-4-(cytidine 5'-diphospho)-2-C-methyl-D-erythritol <=> 2-C-Methyl-D-erythritol 2,4-cyclodiphosphate + CMP (R05637, EC 4.6.1.12). Catalysed by 2-C-methyl-D-erythritol 2,4-cyclodiphosphate synthase: LMRG_02670.
(6) 2-C-Methyl-D-erythritol 2,4-cyclodiphosphate <=> 1-Hydroxy-2-methyl-2-butenyl 4-diphosphate. 2-C-Methyl-D-erythritol 2,4-cyclodiphosphate + 2 Reduced ferredoxin <=> 1-Hydroxy-2-methyl-2-butenyl 4-diphosphate + H2O + 2 Oxidized ferredoxin (R08689, EC 1.17.7.1). Catalysed by (E)-4-hydroxy-3-methylbut-2-enyl-diphosphate synthase: LMRG_00893. Alternatively: 1-Hydroxy-2-methyl-2-butenyl 4-diphosphate + H2O + Oxidized flavodoxin <=> 2-C-Methyl-D-erythritol 2,4-cyclodiphosphate + Reduced flavodoxin (R10859, EC 1.17.7.3). Catalysed by (E)-4-hydroxy-3-methylbut-2-enyl-diphosphate synthase: LMRG_00893.
(7) 1-Hydroxy-2-methyl-2-butenyl 4-diphosphate <=> Isopentenyl diphosphate. 1-Hydroxy-2-methyl-2-butenyl 4-diphosphate + 2 Reduced ferredoxin + 2 H+ <=> Isopentenyl diphosphate + 2 Oxidized ferredoxin + H2O (R05884, EC 1.17.7.4). Catalysed by 4-hydroxy-3-methylbut-2-en-1-yl diphosphate reductase: LMRG_00903.
(8) Isopentenyl diphosphate <=> Dimethylallyl diphosphate (R01123, EC 5.3.3.2). Catalysed by isopentenyl-diphosphate Delta-isomerase: LMRG_00835.

Heme biosynthesis, bacteria, glutamyl-tRNA => coproporphyrin III => heme (module M00926, complete in this genome)
(1) L-Glutamyl-tRNA(Glu) <=> (S)-4-Amino-5-oxopentanoate. L-Glutamyl-tRNA(Glu) + NADPH + H+ <=> (S)-4-Amino-5-oxopentanoate + tRNA(Glu) + NADP+ (R04109, EC 1.2.1.70). Catalysed by glutamyl-tRNA reductase: LMRG_02940.
(2) (S)-4-Amino-5-oxopentanoate <=> 5-Aminolevulinate. 5-Aminolevulinate <=> (S)-4-Amino-5-oxopentanoate (R02272, EC 5.4.3.8). Catalysed by glutamate-1-semialdehyde 2,1-aminomutase: LMRG_01415, LMRG_02759.
(3) 5-Aminolevulinate <=> Porphobilinogen. 2 5-Aminolevulinate <=> Porphobilinogen + 2 H2O (R00036, EC 4.2.1.24). Catalysed by porphobilinogen synthase: LMRG_01414.
(4) Porphobilinogen <=> Hydroxymethylbilane. 4 Porphobilinogen + H2O <=> Hydroxymethylbilane + 4 Ammonia (R00084, EC 2.5.1.61). Catalysed by hydroxymethylbilane synthase: LMRG_01412.
(5) Hydroxymethylbilane <=> Uroporphyrinogen III. Hydroxymethylbilane <=> Uroporphyrinogen III + H2O (R03165, EC 4.2.1.75). Catalysed by uroporphyrinogen-III synthase: LMRG_01413; uroporphyrinogen III methyltransferase / synthase: LMRG_00647.
(6) Uroporphyrinogen III <=> Coproporphyrinogen III. Uroporphyrinogen III <=> Coproporphyrinogen III + 4 CO2 (R03197, EC 4.1.1.37). Catalysed by uroporphyrinogen decarboxylase: LMRG_01620.
(7) Coproporphyrinogen III <=> Coproporphyrin III. Coproporphyrinogen III + 3 Oxygen <=> Coproporphyrin III + 3 Hydrogen peroxide (R04178, EC 1.3.3.15). Catalysed by protoporphyrinogen/coproporphyrinogen III oxidase: LMRG_02308.
(8) Coproporphyrin III <=> Fe-coproporphyrin III. Fe-coproporphyrin III + 2 H+ <=> Coproporphyrin III + Fe2+ (R11329, EC 4.99.1.9). Catalysed by protoporphyrin/coproporphyrin ferrochelatase: LMRG_01621.
(9) Fe-coproporphyrin III <=> Heme. Fe-coproporphyrin III + 2 Hydrogen peroxide <=> Heme + 2 CO2 + 4 H2O (R11522, EC 1.3.98.5). Catalysed by hydrogen peroxide-dependent heme synthase: LMRG_01267.

Deoxyribonucleotide biosynthesis, ADP/GDP/CDP/UDP => dATP/dGTP/dCTP/dUTP (module M00053, complete in this genome)
(1) ADP <=> dADP. dADP + Thioredoxin disulfide + H2O <=> Thioredoxin + ADP (R02017, EC 1.17.4.1). Catalysed by ribonucleoside-diphosphate reductase alpha chain: LMRG_01677; ribonucleoside-diphosphate reductase beta chain: LMRG_01678.
(2) dADP <=> dATP. ATP + dADP <=> ADP + dATP (R01137, EC 2.7.4.6). Catalysed by nucleoside-diphosphate kinase: LMRG_01076.
(3) New starting compound: GDP <=> dGDP. dGDP + Thioredoxin disulfide + H2O <=> GDP + Thioredoxin (R02019, EC 1.17.4.1). Catalysed by ribonucleoside-diphosphate reductase alpha chain: LMRG_01677; ribonucleoside-diphosphate reductase beta chain: LMRG_01678.
(4) dGDP <=> dGTP. ATP + dGDP <=> ADP + dGTP (R01857, EC 2.7.4.6). Catalysed by nucleoside-diphosphate kinase: LMRG_01076.
(5) New starting compound: CDP <=> dCDP. dCDP + Thioredoxin disulfide + H2O <=> Thioredoxin + CDP (R02024, EC 1.17.4.1). Catalysed by ribonucleoside-diphosphate reductase alpha chain: LMRG_01677; ribonucleoside-diphosphate reductase beta chain: LMRG_01678.
(6) dCDP <=> dCTP. ATP + dCDP <=> ADP + dCTP (R02326, EC 2.7.4.6). Catalysed by nucleoside-diphosphate kinase: LMRG_01076.
(7) New starting compound: UDP <=> dUDP. dUDP + Thioredoxin disulfide + H2O <=> Thioredoxin + UDP (R02018, EC 1.17.4.1). Catalysed by ribonucleoside-diphosphate reductase alpha chain: LMRG_01677; ribonucleoside-diphosphate reductase beta chain: LMRG_01678.
(8) dUDP <=> dUTP. ATP + dUDP <=> ADP + dUTP (R02331, EC 2.7.4.6). Catalysed by nucleoside-diphosphate kinase: LMRG_01076.

Shikimate pathway, phosphoenolpyruvate + erythrose-4P => chorismate (module M00022, complete in this genome)
(1) Phosphoenolpyruvate + D-Erythrose 4-phosphate <=> 2-Dehydro-3-deoxy-D-arabino-heptonate 7-phosphate. Phosphoenolpyruvate + D-Erythrose 4-phosphate + H2O <=> 2-Dehydro-3-deoxy-D-arabino-heptonate 7-phosphate + Orthophosphate (R01826, EC 2.5.1.54). Catalysed by 3-deoxy-7-phosphoheptulonate synthase / chorismate mutase: LMRG_01367.
(2) 2-Dehydro-3-deoxy-D-arabino-heptonate 7-phosphate <=> 3-Dehydroquinate. 2-Dehydro-3-deoxy-D-arabino-heptonate 7-phosphate <=> 3-Dehydroquinate + Orthophosphate (R03083, EC 4.2.3.4). Catalysed by 3-dehydroquinate synthase: LMRG_01074.
(3) 3-Dehydroquinate <=> 3-Dehydroshikimate. 3-Dehydroquinate <=> 3-Dehydroshikimate + H2O (R03084, EC 4.2.1.10). Catalysed by 3-dehydroquinate dehydratase I: LMRG_00172.
(4) 3-Dehydroshikimate <=> Shikimate. Shikimate + NADP+ <=> 3-Dehydroshikimate + NADPH + H+ (R02413, EC 1.1.1.25). Catalysed by shikimate dehydrogenase: LMRG_00943.
(5) Shikimate <=> Shikimate 3-phosphate. ATP + Shikimate <=> ADP + Shikimate 3-phosphate (R02412, EC 2.7.1.71). Catalysed by shikimate kinase: LMRG_02522.
(6) Shikimate 3-phosphate <=> 5-O-(1-Carboxyvinyl)-3-phosphoshikimate. Phosphoenolpyruvate + Shikimate 3-phosphate <=> Orthophosphate + 5-O-(1-Carboxyvinyl)-3-phosphoshikimate (R03460, EC 2.5.1.19). Catalysed by 3-phosphoshikimate 1-carboxyvinyltransferase: LMRG_01070.
(7) 5-O-(1-Carboxyvinyl)-3-phosphoshikimate <=> Chorismate. 5-O-(1-Carboxyvinyl)-3-phosphoshikimate <=> Chorismate + Orthophosphate (R01714, EC 4.2.3.5). Catalysed by chorismate synthase: LMRG_01075.

Citrate cycle, first carbon oxidation, oxaloacetate => 2-oxoglutarate (module M00010, complete in this genome)
(1) Oxaloacetate + Acetyl-CoA <=> Citrate. Citrate + CoA <=> Acetyl-CoA + H2O + Oxaloacetate (R00351, EC 2.3.3.1). Catalysed by citrate synthase: LMRG_01400.
(2) Citrate <=> Isocitrate. Citrate <=> cis-Aconitate + H2O (R01325, EC 4.2.1.3). Catalysed by aconitate hydratase: LMRG_01325. Then: Isocitrate <=> cis-Aconitate + H2O (R01900, EC 4.2.1.3). Catalysed by aconitate hydratase: LMRG_01325. Alternatively: Citrate <=> Isocitrate (R01324, EC 4.2.1.3). Catalysed by aconitate hydratase: LMRG_01325.
(3) Isocitrate <=> 2-Oxoglutarate. Isocitrate + NADP+ <=> Oxalosuccinate + NADPH + H+ (R01899, EC 1.1.1.42). Catalysed by isocitrate dehydrogenase: LMRG_01401. Then: Oxalosuccinate <=> 2-Oxoglutarate + CO2 (R00268, EC 1.1.1.42). Catalysed by isocitrate dehydrogenase: LMRG_01401. Alternatively: Isocitrate + NADP+ <=> 2-Oxoglutarate + CO2 + NADPH + H+ (R00267, EC 1.1.1.42). Catalysed by isocitrate dehydrogenase: LMRG_01401.

UDP-MurNAc biosynthesis, Fru-6P => UDP-MurNAc (module M00995, complete in this genome)
(1) D-Fructose 6-phosphate <=> D-Glucosamine 6-phosphate. L-Glutamine + D-Fructose 6-phosphate <=> L-Glutamate + D-Glucosamine 6-phosphate (R00768, EC 2.6.1.16). Catalysed by glutamine---fructose-6-phosphate transaminase (isomerizing): LMRG_00415.
(2) D-Glucosamine 6-phosphate <=> alpha-D-Glucosamine 1-phosphate. alpha-D-Glucosamine 1-phosphate <=> D-Glucosamine 6-phosphate (R02060, EC 5.4.2.10). Catalysed by phosphoglucosamine mutase: LMRG_01272.
(3) alpha-D-Glucosamine 1-phosphate <=> N-Acetyl-alpha-D-glucosamine 1-phosphate. Acetyl-CoA + alpha-D-Glucosamine 1-phosphate <=> CoA + N-Acetyl-alpha-D-glucosamine 1-phosphate (R05332, EC 2.3.1.157). Catalysed by bifunctional UDP-N-acetylglucosamine pyrophosphorylase / glucosamine-1-phosphate N-acetyltransferase: LMRG_02620.
(4) N-Acetyl-alpha-D-glucosamine 1-phosphate <=> UDP-N-acetyl-alpha-D-glucosamine. UTP + N-Acetyl-alpha-D-glucosamine 1-phosphate <=> Diphosphate + UDP-N-acetyl-alpha-D-glucosamine (R00416, EC 2.7.7.23). Catalysed by bifunctional UDP-N-acetylglucosamine pyrophosphorylase / glucosamine-1-phosphate N-acetyltransferase: LMRG_02620.
(5) UDP-N-acetyl-alpha-D-glucosamine <=> UDP-N-acetyl-3-(1-carboxyvinyl)-D-glucosamine. Phosphoenolpyruvate + UDP-N-acetyl-alpha-D-glucosamine <=> UDP-N-acetyl-3-(1-carboxyvinyl)-D-glucosamine + Orthophosphate (R00660, EC 2.5.1.7). Catalysed by UDP-N-acetylglucosamine 1-carboxyvinyltransferase: LMRG_01695, LMRG_01722.
(6) UDP-N-acetyl-3-(1-carboxyvinyl)-D-glucosamine <=> UDP-N-acetylmuramate. UDP-N-acetylmuramate + NAD+ <=> UDP-N-acetyl-3-(1-carboxyvinyl)-D-glucosamine + NADH + H+ (R03191, EC 1.3.1.98). Catalysed by UDP-N-acetylmuramate dehydrogenase: LMRG_00872. Alternatively: UDP-N-acetylmuramate + NADP+ <=> UDP-N-acetyl-3-(1-carboxyvinyl)-D-glucosamine + NADPH + H+ (R03192, EC 1.3.1.98). Catalysed by UDP-N-acetylmuramate dehydrogenase: LMRG_00872.

Tryptophan biosynthesis, chorismate => tryptophan (module M00023, complete in this genome)
(1) Chorismate <=> Anthranilate. Chorismate + Ammonia <=> Anthranilate + Pyruvate + H2O (R00985, EC 4.1.3.27). Catalysed by anthranilate synthase component I: LMRG_01333; anthranilate synthase component II: LMRG_01334, LMRG_01947. Alternatively: Chorismate + L-Glutamine <=> Anthranilate + Pyruvate + L-Glutamate (R00986, EC 4.1.3.27). Catalysed by anthranilate synthase component I: LMRG_01333; anthranilate synthase component II: LMRG_01334, LMRG_01947.
(2) Anthranilate <=> N-(5-Phospho-D-ribosyl)anthranilate. N-(5-Phospho-D-ribosyl)anthranilate + Diphosphate <=> Anthranilate + 5-Phospho-alpha-D-ribose 1-diphosphate (R01073, EC 2.4.2.18). Catalysed by anthranilate phosphoribosyltransferase: LMRG_01335.
(3) N-(5-Phospho-D-ribosyl)anthranilate <=> 1-(2-Carboxyphenylamino)-1-deoxy-D-ribulose 5-phosphate (R03509, EC 5.3.1.24). Catalysed by phosphoribosylanthranilate isomerase: LMRG_01337.
(4) 1-(2-Carboxyphenylamino)-1-deoxy-D-ribulose 5-phosphate <=> Indoleglycerol phosphate. 1-(2-Carboxyphenylamino)-1-deoxy-D-ribulose 5-phosphate <=> Indoleglycerol phosphate + CO2 + H2O (R03508, EC 4.1.1.48). Catalysed by indole-3-glycerol phosphate synthase: LMRG_01336.
(5) Indoleglycerol phosphate <=> L-Tryptophan. L-Serine + Indoleglycerol phosphate <=> L-Tryptophan + D-Glyceraldehyde 3-phosphate + H2O (R02722, EC 4.2.1.20). Catalysed by tryptophan synthase alpha chain: LMRG_01339; tryptophan synthase beta chain: LMRG_01338.

Pyrimidine deoxyribonucleotide biosynthesis, UDP => dTTP (module M00938, complete in this genome)
(1) UDP <=> dUDP. Reaction R02018 (LMRG_01677, LMRG_01678), as in step 7 of module M00053.
(2) dUDP <=> dUTP. Reaction R02331 (LMRG_01076), as in step 8 of module M00053.
(3) dUTP <=> dUMP. dUTP + H2O <=> dUMP + Diphosphate (R02100, EC 3.6.1.23). Catalysed by dUTP diphosphatase: LMRG_02765.
(4) dUMP <=> dTMP. dUMP + 5,10-Methylenetetrahydrofolate <=> Dihydrofolate + dTMP (R02101, EC 2.1.1.45). Catalysed by thymidylate synthase: LMRG_01021.
(5) dTMP <=> dTDP. ATP + dTMP <=> ADP + dTDP (R02094, EC 2.7.4.9). Catalysed by dTMP kinase: LMRG_02240.
(6) dTDP <=> dTTP. ATP + dTDP <=> ADP + dTTP (R02093, EC 2.7.4.6). Catalysed by nucleoside-diphosphate kinase: LMRG_01076.

Ornithine biosynthesis, glutamate => ornithine (module M00028, complete in this genome)
(1) L-Glutamate <=> N-Acetyl-L-glutamate. Acetyl-CoA + L-Glutamate <=> CoA + N-Acetyl-L-glutamate (R00259, EC 2.3.1.1). Catalysed by glutamate N-acetyltransferase / amino-acid N-acetyltransferase: LMRG_01377.
(2) N-Acetyl-L-glutamate <=> N-Acetyl-L-glutamate 5-phosphate. ATP + N-Acetyl-L-glutamate <=> ADP + N-Acetyl-L-glutamate 5-phosphate (R02649, EC 2.7.2.8). Catalysed by acetylglutamate kinase: LMRG_01378.
(3) N-Acetyl-L-glutamate 5-phosphate <=> N-Acetyl-L-glutamate 5-semialdehyde. N-Acetyl-L-glutamate 5-semialdehyde + Orthophosphate + NADP+ <=> N-Acetyl-L-glutamate 5-phosphate + NADPH + H+ (R03443, EC 1.2.1.38). Catalysed by N-acetyl-gamma-glutamyl-phosphate reductase: LMRG_01376.
(4) N-Acetyl-L-glutamate 5-semialdehyde <=> N-Acetylornithine. N-Acetylornithine + 2-Oxoglutarate <=> N-Acetyl-L-glutamate 5-semialdehyde + L-Glutamate (R02283, EC 2.6.1.11). Catalysed by acetylornithine/N-succinyldiaminopimelate aminotransferase: LMRG_01379.
(5) N-Acetylornithine <=> L-Ornithine. N-Acetylornithine + L-Glutamate <=> L-Ornithine + N-Acetyl-L-glutamate (R02282, EC 2.3.1.35). Catalysed by glutamate N-acetyltransferase / amino-acid N-acetyltransferase: LMRG_01377.

Guanine ribonucleotide biosynthesis, IMP => GDP,GTP (module M00050, complete in this genome)
(1) IMP <=> Xanthosine 5'-phosphate. IMP + NAD+ + H2O <=> Xanthosine 5'-phosphate + NADH + H+ (R01130, EC 1.1.1.205). Catalysed by IMP dehydrogenase: LMRG_01938, LMRG_02381.
(2) Xanthosine 5'-phosphate <=> GMP. ATP + Xanthosine 5'-phosphate + Ammonia <=> AMP + Diphosphate + GMP (R01230, EC 6.3.5.2). Catalysed by GMP synthase (glutamine-hydrolysing): LMRG_00558. Alternatively: ATP + Xanthosine 5'-phosphate + L-Glutamine + H2O <=> AMP + Diphosphate + GMP + L-Glutamate (R01231, EC 6.3.5.2). Catalysed by GMP synthase (glutamine-hydrolysing): LMRG_00558.
(3) GMP <=> GDP. ATP + GMP <=> ADP + GDP (R00332, EC 2.7.4.8). Catalysed by guanylate kinase: LMRG_00974.
(4) GDP <=> GTP. ATP + GDP <=> ADP + GTP (R00330, EC 2.7.4.6). Catalysed by nucleoside-diphosphate kinase: LMRG_01076.

Pyrimidine ribonucleotide biosynthesis, UMP => UDP/UTP,CDP/CTP (module M00052, complete in this genome)
(1) UMP <=> UDP. ATP + UMP <=> ADP + UDP (R00158, EC 2.7.4.22). Catalysed by uridylate kinase: LMRG_00763.
(2) UDP <=> UTP. ATP + UDP <=> ADP + UTP (R00156, EC 2.7.4.6). Catalysed by nucleoside-diphosphate kinase: LMRG_01076.
(3) UTP <=> CTP. ATP + UTP + Ammonia <=> ADP + Orthophosphate + CTP (R00571, EC 6.3.4.2). Catalysed by CTP synthase: LMRG_02710. Alternatively: ATP + UTP + L-Glutamine + H2O <=> ADP + Orthophosphate + CTP + L-Glutamate (R00573, EC 6.3.4.2). Catalysed by CTP synthase: LMRG_02710.
(4) CTP <=> CDP. ATP + CDP <=> ADP + CTP (R00570, EC 2.7.4.6). Catalysed by nucleoside-diphosphate kinase: LMRG_01076.

NAD biosynthesis, aspartate => quinolinate => NAD (module M00115, complete in this genome)
(1) L-Aspartate <=> Iminoaspartate. L-Aspartate + Oxygen <=> Iminoaspartate + Hydrogen peroxide (R00481, EC 1.4.3.16). Catalysed by L-aspartate oxidase: LMRG_01172.
(2) Iminoaspartate <=> Quinolinate. Quinolinate + 2 H2O + Orthophosphate <=> Iminoaspartate + Glycerone phosphate (R04292, EC 2.5.1.72). Catalysed by quinolinate synthase: LMRG_01174.
(3) Quinolinate <=> Nicotinate D-ribonucleotide. Nicotinate D-ribonucleotide + Diphosphate + CO2 <=> Quinolinate + 5-Phospho-alpha-D-ribose 1-diphosphate (R03348, EC 2.4.2.19). Catalysed by nicotinate-nucleotide pyrophosphorylase (carboxylating): LMRG_01173.
(4) Nicotinate D-ribonucleotide <=> Deamino-NAD+. ATP + Nicotinate D-ribonucleotide <=> Diphosphate + Deamino-NAD+ (R03005, EC 2.7.7.18). Catalysed by nicotinate-nucleotide adenylyltransferase: LMRG_00941.
(5) Deamino-NAD+ <=> NAD+. ATP + Deamino-NAD+ + Ammonia <=> AMP + Diphosphate + NAD+ (R00189, EC 6.3.1.5). Catalysed by NAD+ synthase: LMRG_00555.

Pantothenate biosynthesis, valine/L-aspartate => pantothenate (module M00119, complete in this genome)
(1) L-Valine <=> 3-Methyl-2-oxobutanoic acid. Reaction R01214 (LMRG_02078), as in step 5 of module M00019.
(2) 3-Methyl-2-oxobutanoic acid <=> 2-Dehydropantoate. 5,10-Methylenetetrahydrofolate + 3-Methyl-2-oxobutanoic acid + H2O <=> Tetrahydrofolate + 2-Dehydropantoate (R01226, EC 2.1.2.11). Catalysed by 3-methyl-2-oxobutanoate hydroxymethyltransferase: LMRG_01049.
(3) 2-Dehydropantoate <=> (R)-Pantoate. (R)-Pantoate + NADP+ <=> 2-Dehydropantoate + NADPH + H+ (R02472, EC 1.1.1.169). Catalysed by 2-dehydropantoate 2-reductase: LMRG_01195.
(4) New starting compound: L-Aspartate <=> beta-Alanine. L-Aspartate <=> beta-Alanine + CO2 (R00489, EC 4.1.1.11, 4.1.1.15). Catalysed by aspartate 1-decarboxylase: LMRG_01047; glutamate decarboxylase: LMRG_00139, LMRG_01479, LMRG_01814.
(5) (R)-Pantoate + beta-Alanine <=> Pantothenate. ATP + (R)-Pantoate + beta-Alanine <=> AMP + Diphosphate + Pantothenate (R02473, EC 6.3.2.1). Catalysed by pantoate--beta-alanine ligase: LMRG_01048.

Coenzyme A biosynthesis, pantothenate => CoA (module M00120, complete in this genome)
(1) Pantothenate <=> D-4'-Phosphopantothenate. ATP + Pantothenate <=> ADP + D-4'-Phosphopantothenate (R03018, EC 2.7.1.33). Catalysed by type I pantothenate kinase: LMRG_02022; type III pantothenate kinase: LMRG_02643.
(2) D-4'-Phosphopantothenate <=> (R)-4'-Phosphopantothenoyl-L-cysteine. CTP + D-4'-Phosphopantothenate + L-Cysteine <=> CMP + Diphosphate + (R)-4'-Phosphopantothenoyl-L-cysteine (R04231, EC 6.3.2.5). Catalysed by phosphopantothenoylcysteine decarboxylase / phosphopantothenate---cysteine ligase: LMRG_00972.
(3) (R)-4'-Phosphopantothenoyl-L-cysteine <=> Pantetheine 4'-phosphate. (R)-4'-Phosphopantothenoyl-L-cysteine <=> Pantetheine 4'-phosphate + CO2 (R03269, EC 4.1.1.36). Catalysed by phosphopantothenoylcysteine decarboxylase / phosphopantothenate---cysteine ligase: LMRG_00972.
(4) Pantetheine 4'-phosphate <=> Dephospho-CoA. ATP + Pantetheine 4'-phosphate <=> Diphosphate + Dephospho-CoA (R03035, EC 2.7.7.3). Catalysed by pantetheine-phosphate adenylyltransferase: LMRG_01202.
(5) Dephospho-CoA <=> CoA. ATP + Dephospho-CoA <=> ADP + CoA (R00130, EC 2.7.1.24). Catalysed by dephospho-CoA kinase: LMRG_01404.

Molybdenum cofactor biosynthesis, GTP => molybdenum cofactor (module M00880, complete in this genome)
(1) GTP <=> (8S)-3',8-Cyclo-7,8-dihydroguanosine 5'-triphosphate. GTP + S-Adenosyl-L-methionine + Reduced acceptor <=> (8S)-3',8-Cyclo-7,8-dihydroguanosine 5'-triphosphate + 5'-Deoxyadenosine + L-Methionine + Acceptor (R09394, EC 4.1.99.22). Catalysed by GTP 3',8-cyclase: LMRG_00508.
(2) (8S)-3',8-Cyclo-7,8-dihydroguanosine 5'-triphosphate <=> Precursor Z. (8S)-3',8-Cyclo-7,8-dihydroguanosine 5'-triphosphate + H2O <=> Precursor Z + Diphosphate (R11372, EC 4.6.1.17). Catalysed by cyclic pyranopterin monophosphate synthase: LMRG_00507.
(3) Precursor Z <=> Molybdopterin. Precursor Z + 2 Thiocarboxy-[sulfur-carrier protein] <=> Molybdopterin + 2 Sulfur-carrier protein (R09395, EC 2.8.1.12). Catalysed by molybdopterin synthase catalytic subunit: LMRG_00505.
(4) Molybdopterin <=> Adenylated molybdopterin. ATP + Molybdopterin <=> Diphosphate + Adenylated molybdopterin (R09726, EC 2.7.7.75). Catalysed by molybdopterin adenylyltransferase: LMRG_00509.
(5) Adenylated molybdopterin <=> Molybdoenzyme molybdenum cofactor. Adenylated molybdopterin + Molybdate <=> Molybdoenzyme molybdenum cofactor + AMP + H2O (R09735, EC 2.10.1.1). Catalysed by molybdopterin molybdotransferase: LMRG_00503.

Adenine ribonucleotide biosynthesis, IMP => ADP,ATP (module M00049, complete in this genome)
(1) IMP <=> N6-(1,2-Dicarboxyethyl)-AMP. GTP + IMP + L-Aspartate <=> GDP + Orthophosphate + N6-(1,2-Dicarboxyethyl)-AMP (R01135, EC 6.3.4.4). Catalysed by adenylosuccinate synthase: LMRG_02485.
(2) N6-(1,2-Dicarboxyethyl)-AMP <=> AMP. N6-(1,2-Dicarboxyethyl)-AMP <=> Fumarate + AMP (R01083, EC 4.3.2.2). Catalysed by adenylosuccinate lyase: LMRG_02498.
(3) AMP <=> ADP. ATP + AMP <=> 2 ADP (R00127, EC 2.7.4.3). Catalysed by adenylate kinase: LMRG_02155.
(4) ADP <=> ATP. ATP + NDP <=> ADP + Nucleoside triphosphate (R00331, EC 2.7.4.6). Catalysed by nucleoside-diphosphate kinase: LMRG_01076.

C1-unit interconversion, prokaryotes (module M00140, complete in this genome)
(1) Tetrahydrofolate <=> 5,10-Methylenetetrahydrofolate. 5,10-Methylenetetrahydrofolate + Glycine + H2O <=> Tetrahydrofolate + L-Serine (R00945, EC 2.1.2.1). Catalysed by glycine hydroxymethyltransferase: LMRG_01708.
(2) 5,10-Methylenetetrahydrofolate <=> 5,10-Methenyltetrahydrofolate. 5,10-Methylenetetrahydrofolate + NADP+ <=> 5,10-Methenyltetrahydrofolate + NADPH (R01220, EC 1.5.1.5). Catalysed by methylenetetrahydrofolate dehydrogenase (NADP+) / methenyltetrahydrofolate cyclohydrolase: LMRG_00810.
(3) 5,10-Methenyltetrahydrofolate <=> 10-Formyltetrahydrofolate. 5,10-Methenyltetrahydrofolate + H2O <=> 10-Formyltetrahydrofolate + H+ (R01655, EC 3.5.4.9). Catalysed by methylenetetrahydrofolate dehydrogenase (NADP+) / methenyltetrahydrofolate cyclohydrolase: LMRG_00810.
(4) 10-Formyltetrahydrofolate <=> Tetrahydrofolate. Tetrahydrofolate + Formate + ATP <=> ADP + Orthophosphate + 10-Formyltetrahydrofolate (R00943, EC 6.3.4.3). Catalysed by formate--tetrahydrofolate ligase: LMRG_01023.

Glycine cleavage system (module M00621, complete in this genome)
(1) Glycine + Lipoylprotein <=> [Protein]-S8-aminomethyldihydrolipoyllysine + CO2 (R03425, EC 1.4.4.2). Catalysed by glycine cleavage system P protein (glycine dehydrogenase) subunit 1: LMRG_00799; glycine cleavage system P protein (glycine dehydrogenase) subunit 2: LMRG_00800.
(2) [Protein]-S8-aminomethyldihydrolipoyllysine + Tetrahydrofolate <=> Dihydrolipoylprotein + 5,10-Methylenetetrahydrofolate + Ammonia (R04125, EC 2.1.2.10). Catalysed by glycine cleavage system T protein (aminomethyltransferase): LMRG_00798.
(3) Dihydrolipoylprotein <=> Lipoylprotein. Dihydrolipoylprotein + NAD+ <=> Lipoylprotein + NADH + H+ (R03815, EC 1.8.1.4). Catalysed by dihydrolipoyl dehydrogenase: LMRG_00517, LMRG_00821.
(4) From the substrate of step 2: Glycine + Tetrahydrofolate <=> Ammonia + 5,10-Methylenetetrahydrofolate. Glycine + Tetrahydrofolate + NAD+ <=> 5,10-Methylenetetrahydrofolate + Ammonia + CO2 + NADH + H+ (R01221, EC 1.4.1.27). Catalysed by glycine cleavage system P protein (glycine dehydrogenase) subunit 1: LMRG_00799; glycine cleavage system P protein (glycine dehydrogenase) subunit 2: LMRG_00800; dihydrolipoyl dehydrogenase: LMRG_00517, LMRG_00821; glycine cleavage system T protein (aminomethyltransferase): LMRG_00798; glycine cleavage system H protein: LMRG_01823.

Leucine biosynthesis, 2-oxoisovalerate => 2-oxoisocaproate (module M00432, complete in this genome)
(1) 3-Methyl-2-oxobutanoic acid + Acetyl-CoA <=> alpha-Isopropylmalate. alpha-Isopropylmalate + CoA <=> Acetyl-CoA + 3-Methyl-2-oxobutanoic acid + H2O (R01213, EC 2.3.3.13). Catalysed by 2-isopropylmalate synthase: LMRG_01135.
(2) alpha-Isopropylmalate => (2R,3S)-3-Isopropylmalate. alpha-Isopropylmalate <=> 2-Isopropylmaleate + H2O (R03968, EC 4.2.1.33). Catalysed by 3-isopropylmalate/(R)-2-methylmalate dehydratase large subunit: LMRG_01137; 3-isopropylmalate/(R)-2-methylmalate dehydratase small subunit: LMRG_01138. Then: (2R,3S)-3-Isopropylmalate <=> 2-Isopropylmaleate + H2O (R04001, EC 4.2.1.33). Catalysed by 3-isopropylmalate/(R)-2-methylmalate dehydratase large subunit: LMRG_01137; 3-isopropylmalate/(R)-2-methylmalate dehydratase small subunit: LMRG_01138.
(3) (2R,3S)-3-Isopropylmalate <=> 4-Methyl-2-oxopentanoate. (2R,3S)-3-Isopropylmalate + NAD+ <=> (2S)-2-Isopropyl-3-oxosuccinate + NADH + H+ (R04426, EC 1.1.1.85). Catalysed by 3-isopropylmalate dehydrogenase: LMRG_01136. Then: 4-Methyl-2-oxopentanoate + CO2 <=> (2S)-2-Isopropyl-3-oxosuccinate (R01652). Non-enzymatic.

Fatty acid biosynthesis, initiation (module M00082, complete in this genome)
(1) Acetyl-CoA <=> Malonyl-CoA. ATP + Acetyl-CoA + HCO3- <=> ADP + Orthophosphate + Malonyl-CoA (R00742, EC 6.4.1.2). Catalysed by acetyl-CoA carboxylase, biotin carboxylase subunit: LMRG_00807; acetyl-CoA carboxylase carboxyl transferase subunit alpha: LMRG_01395; acetyl-CoA carboxylase carboxyl transferase subunit beta: LMRG_01394; acetyl-CoA carboxylase biotin carboxyl carrier protein: LMRG_00806.
(2) Malonyl-CoA <=> Malonyl-[acyl-carrier protein]. Malonyl-CoA + Acyl-carrier protein <=> CoA + Malonyl-[acyl-carrier protein] (R01626, EC 2.3.1.39). Catalysed by [acyl-carrier-protein] S-malonyltransferase: LMRG_00955.
(3) From the substrate of step 1: Acetyl-CoA <=> Acetyl-[acyl-carrier protein]. Reaction R01624. No gene is listed for this step.
(4) Acetyl-[acyl-carrier protein] + Malonyl-[acyl-carrier protein] <=> Acetoacetyl-[acp]. Reaction R04355 (LMRG_01631), as in step 1 of module M00083.
- Alternative to steps 3-4: Acetyl-CoA + Malonyl-[acyl-carrier protein] <=> Acetoacetyl-[acp]. Acetyl-CoA + Malonyl-[acyl-carrier protein] <=> Acetoacetyl-[acp] + CoA + CO2 (R10707, EC 2.3.1.180). Catalysed by 3-oxoacyl-[acyl-carrier-protein] synthase III: LMRG_01630.

Pyruvate oxidation, pyruvate => acetyl-CoA (module M00307, complete in this genome)
(1) Pyruvate + Thiamin diphosphate => 2-(alpha-Hydroxyethyl)thiamine diphosphate. Pyruvate + Thiamin diphosphate <=> 2-(alpha-Hydroxyethyl)thiamine diphosphate + CO2 (R00014, EC 1.2.4.1, 2.2.1.6). Catalysed by pyruvate dehydrogenase E1 component subunit alpha: LMRG_00514; pyruvate dehydrogenase E1 component subunit beta: LMRG_00515; acetolactate synthase I/II/III large subunit: LMRG_01132, LMRG_01154; acetolactate synthase I/III small subunit: LMRG_01133.
(2) 2-(alpha-Hydroxyethyl)thiamine diphosphate + Enzyme N6-(lipoyl)lysine <=> [Dihydrolipoyllysine-residue acetyltransferase] S-acetyldihydrolipoyllysine + Thiamin diphosphate (R03270, EC 1.2.4.1). Catalysed by pyruvate dehydrogenase E1 component subunit alpha: LMRG_00514; pyruvate dehydrogenase E1 component subunit beta: LMRG_00515.
(3) [Dihydrolipoyllysine-residue acetyltransferase] S-acetyldihydrolipoyllysine => Acetyl-CoA + Enzyme N6-(dihydrolipoyl)lysine. Acetyl-CoA + Enzyme N6-(dihydrolipoyl)lysine <=> CoA + [Dihydrolipoyllysine-residue acetyltransferase] S-acetyldihydrolipoyllysine (R02569, EC 2.3.1.12). Catalysed by pyruvate dehydrogenase E2 component (dihydrolipoyllysine-residue acetyltransferase): LMRG_00516.
